Inositol phosphate metabolism in Salmonella enterica subsp enterica serovar Enteritidis str 639672 46
Subsystem of AGORA2 Salmonella enterica subsp enterica serovar Enteritidis str 639672 46, a genome-scale metabolic model of Salmonella enterica subsp enterica serovar Enteritidis str 639672 46, version 2.01. It holds 3 reactions and 1 gene.

1. Myo-Inositol 1-Phosphatase (MI1PP), EC 3.1.3.25
   H2O + 1D-myo-inositol 1-phosphate(2-) => myo-inositol + phosphate  (cytosol)
   Genes: SEEE7246_RS24870

2. Myo-Inositol 3-Phosphatase (MI3PP), EC 3.1.3.25
   H2O + 1D-myo-inositol 3-phosphate(2-) => myo-inositol + phosphate  (cytosol)
   Genes: SEEE7246_RS24870

3. Myo-Inositol 4-Phosphatase (MI4PP), EC 3.1.3.25
   H2O + 1D-myo-inositol 4-phosphate(2-) => myo-inositol + phosphate  (cytosol)
   Genes: SEEE7246_RS24870